Nucleotide salvage pathway in Escherichia coli EC1849
Subsystem of AGORA2 Escherichia coli EC1849, a genome-scale metabolic model of Escherichia coli EC1849, version 2.01. It holds 4 reactions and 6 genes.

- Adenine + 5-Phospho-alpha-D-ribose 1-diphosphate => AMP + Diphosphate in the cytosol. Adenine Phosphoribosyltransferase (EC 2.4.2.7, 2.4.2.8), encoded by BD85_RS22480 or WP_001301904.1.
- Guanine + 5-Phospho-alpha-D-ribose 1-diphosphate => GMP + Diphosphate in the cytosol. Guanine Phosphoribosyltransferase (EC 2.4.2.22, 2.4.2.7, 2.4.2.8), encoded by BD85_RS24320 or BD85_RS23635.
- Hypoxanthine + 5-Phospho-alpha-D-ribose 1-diphosphate => IMP + Diphosphate in the cytosol. Hypoxanthine Phosphoribosyltransferase (Hypoxanthine) (EC 2.4.2.8), encoded by BD85_RS24320.
- 5-Phospho-alpha-D-ribose 1-diphosphate + uracil => Diphosphate + UMP in the cytosol. uracil phosphoribosyltransferase (EC 2.4.2.9), encoded by unknown gene and (WP_001295473.1 or BD85_RS09900).